One subsystem of Path2Models BMID000000141368, a genome-scale metabolic model of Pelodictyon phaeoclathratiforme (strain DSM 5477 / BU-1): 15 reactions and 15 genes.
The model assigns no subsystems; reactions are grouped by the KEGG pathway of their KEGG reaction, so a group may be only a fragment of its pathway. Arrows are two-way because the pipeline did not curate directions.

1. 4-(2-carboxyphenyl)-4-oxobutanoyl-CoA dehydratase (cyclizing), EC 4.1.3.36
   H2O + 1,4-dihydroxy-2-naphthoyl-CoA(4-) <=> H(+) + 4-(2'-carboxyphenyl)-4-oxobutyryl-CoA  (intracellular)
   Genes: Ppha_2433 or MetaCyc_GHBF_2479_MONOMER

2. O-Succinylbenzoate:CoA ligase (AMP-forming), EC 6.2.1.26
   diphosphate(3-) + AMP + 4-(2'-carboxyphenyl)-4-oxobutyryl-CoA <=> CoA + 2-succinatobenzoate + ATP  (intracellular)
   Genes: Ppha_2435 or MetaCyc_GHBF_2481_MONOMER

3. (1R,6R)-6-hydroxy-2-succinylcyclohexa-2,4-diene-1-carboxylate hydrolyase (2-succinylbenzoate-forming), EC 4.2.1.113
   2-succinatobenzoate + H2O <=> (1R,6R)-2-(3-carboxylatopropanoyl)-6-hydroxycyclohexa-2,4-diene-1-carboxylate  (intracellular)
   Genes: Ppha_2434 or MetaCyc_GHBF_2469_MONOMER

4. 2-succinyl-6-hydroxy-2,4-cyclohexadiene-1-carboxylate synthase, EC 4.2.99.20
   (1R,6R)-2-(3-carboxylatopropanoyl)-6-hydroxycyclohexa-2,4-diene-1-carboxylate + pyruvate <=> 2-succinyl-5-enolpyruvyl-6-hydroxy-3-cyclohexene-1-carboxylate  (intracellular)
   Genes: Ppha_2432 or MetaCyc_GHBF_2469_MONOMER

5. 2-succinyl-5-enolpyruvyl-6-hydroxy-3-cyclohexene-1-carboxylate synthase, EC 2.2.1.9
   H(+) + 2-oxoglutarate + isochorismate(2-) <=> CO(2) + 2-succinyl-5-enolpyruvyl-6-hydroxy-3-cyclohexene-1-carboxylate  (intracellular)
   Genes: Ppha_2423 or MetaCyc_GHBF_2469_MONOMER

6. all-trans-polyprenyl diphosphate:1,4-dihydroxy-2-naphthoate polyprenyltransferase, EC 2.5.1.74
   1,4-dihydroxy-2-naphthoate + all-trans-Octaprenyl diphosphate <=> diphosphate(3-) + CO(2) + 2-Demethylmenaquinone  (intracellular)
   Genes: Ppha_1025

7. S-adenosyl-L-methione:demethylmenaquinone methyltransferase, EC 2.1.1.163
   H(+) + S-adenosyl-L-homocysteine + Menaquinone <=> S-adenosyl-L-methionine + 2-Demethylmenaquinone  (intracellular)
   Genes: Ppha_0485

8. R06859, EC 2.1.1.163
   H(+) + Phylloquinone + S-adenosyl-L-homocysteine <=> S-adenosyl-L-methionine + demethylphylloquinone  (intracellular)
   Genes: Ppha_0485

9. R06858, EC 2.5.1.-
   1,4-dihydroxy-2-naphthoate + Phytyl diphosphate <=> diphosphate(3-) + CO(2) + demethylphylloquinone  (intracellular)
   Genes: Ppha_1025

10. all-trans-octaprenyl-diphosphate:4-hydroxybenzoate 3-octaprenyltransferase, EC 2.5.1.-, 2.5.1.39
   4-hydroxybenzoate + all-trans-Octaprenyl diphosphate <=> diphosphate(3-) + 4-hydroxy-3-octaprenylbenzoate  (intracellular)
   Genes: MetaCyc_GHBF_1130_MONOMER

11. R08774, EC 2.1.1.201
   S-adenosyl-L-homocysteine + 2-Polyprenyl-3-methyl-6-methoxy-1,4-benzoquinone <=> S-adenosyl-L-methionine + 2-Polyprenyl-6-methoxy-1,4-benzoquinone  (intracellular)
   Genes: Ppha_0485

12. methyltransferase, EC 2.1.1.163, 2.1.1.201
   H(+) + S-adenosyl-L-homocysteine + 2-Octaprenyl-3-methyl-6-methoxy-1,4-benzoquinone <=> S-adenosyl-L-methionine + 6-methoxy-2-octaprenyl-1,4-benzoquinone  (intracellular)
   Genes: Ppha_0485

13. chorismate hydroxymutase, EC 5.4.4.2, 5.4.99.6
   chorismate(2-) <=> isochorismate(2-)  (intracellular)
   Genes: Ppha_2422 or MetaCyc_GHBF_2468_MONOMER

14. L-tyrosine:2-oxoglutarate aminotransferase, EC 2.6.1.1, 2.6.1.5, 2.6.1.57, 2.6.1.9
   2-oxoglutarate + L-tyrosine zwitterion <=> 3-(4-hydroxyphenyl)pyruvate + L-glutamate  (intracellular)
   Genes: Ppha_1193 or Ppha_1156

15. 1,4-dihydroxy-2-naphthoyl-CoA hydrolase, EC 3.1.2.28
   H2O + 1,4-dihydroxy-2-naphthoyl-CoA(4-) <=> H(+) + CoA + 1,4-dihydroxy-2-naphthoate  (intracellular)

Subsystem: Ubiquinone and other terpenoid-quinone biosynthesis